A KEGG organism pathway
Organism: Nostoc sp. PCC 7524 (Prokaryotes > Bacteria > Cyanobacteriota > Nostoc)
The steps and any description are KEGG's general ones. This genome's genes are matched to them by orthology.

[Reactions]
L-Selenocysteine => L-Alanine + Hydrogen selenide. L-Selenocysteine + Reduced acceptor <=> Hydrogen selenide + L-Alanine + Acceptor (R03599, EC 4.4.1.16). Catalysed by cysteine desulfurase / selenocysteine lyase: Nos7524_4037.
Selenate => Adenylyl selenate. ATP + Selenate <=> Diphosphate + Adenylyl selenate (R04929, EC 2.7.7.4). Catalysed by sulfate adenylyltransferase: Nos7524_0694.
Selenohomocysteine => L-Selenomethionine. Selenohomocysteine + 5-Methyltetrahydropteroyltri-L-glutamate <=> L-Selenomethionine + Tetrahydropteroyltri-L-glutamate (R09365, EC 2.1.1.13). Catalysed by 5-methyltetrahydrofolate--homocysteine methyltransferase: Nos7524_5550.
L-Selenomethionine => Selenomethionyl-tRNA(Met). ATP + L-Selenomethionine + tRNA(Met) <=> AMP + Diphosphate + Selenomethionyl-tRNA(Met) (R04773, EC 6.1.1.10). Catalysed by methionyl-tRNA synthetase: Nos7524_4060.
Selenite => Hydrogen selenide. Hydrogen selenide + 3 NADP+ + 3 H2O <=> Selenite + 3 NADPH + 5 H+ (R03596, EC 1.8.1.9). Catalysed by thioredoxin reductase (NADPH): Nos7524_1102, Nos7524_1113, Nos7524_2998.
Methylselenic acid => Methaneselenol. 2 NADPH + 2 H+ + Methylselenic acid <=> 2 NADP+ + 2 H2O + Methaneselenol (R09372, EC 1.8.1.9). Catalysed by thioredoxin reductase (NADPH): Nos7524_1102, Nos7524_1113, Nos7524_2998.

The pathway described above: Selenocompound metabolism - Nostoc sp. PCC 7524
KEGG pathway nop00450
Class: Metabolism > Metabolism of other amino acids
